blankName (saracardoso/Metabolic_Models): Glycerophospholipid metabolism
Organism: Homo sapiens
94 reactions and 109 genes.

1. MAR00448, EC 2.7.1.30
   ATP + glycerol → ADP + H+ + sn-glycerol-3-phosphate  (mitochondria)
   Genes: GK5 or GK2 or GK or GK3
   Evidence: PMID 6316940
   KEGG R00847; MetaNetX MNXR100348

2. MAR00579, EC 2.3.1.15
   sn-glycerol-3-phosphate + acyl-CoA pool → CoA + 1-acylglycerol-3P pool  (mitochondria)
   Genes: GPAM or GPAT3 or GPAT4 or GPAT2
   Evidence: PMID 12573444, 17170135, 17389595
   KEGG R00851

3. MAR00580, EC 2.3.1.51
   1-acylglycerol-3P pool + acyl-CoA pool → CoA + phosphatidate-CL pool  (mitochondria)
   Genes: ABHD5 or AGPAT4 or MBOAT2 or AGPAT5 or AGPAT3 or AGPAT2 or MBOAT1 or LCLAT1 or AGPAT1
   Evidence: PMID 16620771
   KEGG R02241

4. MAR00581, EC 2.7.7.41
   CTP + H+ + phosphatidate-CL pool → CDP-diacylglycerol-CL pool + PPi  (mitochondria)
   Genes: CDS2 or CDS1
   Evidence: PMID 1330695, 9115637

5. MAR00582, EC 2.7.8.5
   CDP-diacylglycerol-CL pool + sn-glycerol-3-phosphate → CMP + H+ + PGP-CL pool  (mitochondria)
   Genes: PGS1
   Evidence: PMID 10799718, 12531542, 566612

6. MAR00584, EC 3.1.3.27
   H2O + PGP-CL pool → PG-CL pool + Pi  (mitochondria)
   Evidence: PMID 10799718, 12531542, 566612

7. MAR00586, EC 2.7.8.-
   CDP-diacylglycerol-CL pool + PG-CL pool → CL pool + CMP + H+  (mitochondria)
   Genes: CRLS1
   Evidence: PMID 10799718, 12531542, 1550861, 566612, 7833797
   KEGG R02030; MetaNetX MNXR96794

8. MAR00481, EC 1.1.1.8
   DHAP + H+ + NADH → NAD+ + sn-glycerol-3-phosphate  (peroxisome)
   Genes: GPD1L or GPD1
   Evidence: PMID 17045662, 7772607
   KEGG R00842; MetaNetX MNXR99876 Closed in the default model.

9. MAR00589, EC 2.3.1.51
   1-acylglycerol-3P pool + acyl-CoA pool → CoA + phosphatidate-LD-PC pool  (cytosol)
   Genes: ABHD5 or AGPAT4 or MBOAT2 or AGPAT5 or AGPAT3 or AGPAT2 or MBOAT1 or LCLAT1 or AGPAT1
   Evidence: PMID 16620771
   KEGG R02241 Closed in the default model.

10. MAR00597, EC 3.1.3.4
   H2O + phosphatidate-LD-PC pool → 1,2-diacylglycerol-LD-PC pool + Pi  (cytosol)
   Genes: PLPP1 or LPIN2 or PLPPR2 or PLPPR4 or PLPPR3 or LPIN3 or LPIN1 or PLPP2 or PLPP5 or PLPP3 or PLPP4
   Evidence: PMID 8403799, 9370313
   KEGG R02239 Closed in the default model.

11. MAR00625, EC 2.7.8.2
   1,2-diacylglycerol-LD-PC pool + CDP-choline → CMP + H+ + PC-LD pool  (cytosol)
   Genes: CHPT1 or CEPT1
   Evidence: PMID 3029085, 6295501
   MetaNetX MNXR96592

12. MAR00623, EC 2.7.8.29
   PC-LD pool + serine → choline + PS-LD pool  (cytosol)
   Genes: PTDSS1
   Evidence: PMID 10718344, 10600531
   KEGG R07377

13. MAR00636, EC 2.7.1.32
   ATP + choline → ADP + H+ + phosphocholine  (cytosol)
   Genes: CHKB or CHKA
   Evidence: PMID 11964179, 1618328, 199433, 9370318
   Rhea 12838, 12837; KEGG R01021; MetaNetX MNXR96702

14. MAR00638, EC 2.7.7.15
   CTP + H+ + phosphocholine → CDP-choline + PPi  (cytosol)
   Genes: PCYT1B or PCYT1A
   Evidence: PMID 10480912, 2557076, 8385107, 9593753
   Rhea 18998, 18997; KEGG R01890; MetaNetX MNXR96686

15. MAR00468, EC 2.7.8.2
   1,2-diacylglycerol-bile-PC pool + CDP-choline → bile-PC pool + CMP + H+  (cytosol)
   Genes: CHPT1 or CEPT1
   Evidence: PMID 3029085, 6295501
   MetaNetX MNXR96592

16. MAR08424, EC 3.1.3.75
   H2O + phosphocholine → choline + Pi  (cytosol)
   Genes: PHOSPHO1
   Rhea 10493, 10492; KEGG R06871; MetaNetX MNXR96686 Closed in the default model.

17. MAR00640, EC 2.3.1.6
   acetyl-CoA + choline → acetylcholine + CoA  (cytosol)
   Genes: CHAT
   Rhea 18822, 18821; KEGG R01023; MetaNetX MNXR96666 Closed in the default model.

18. MAR00641, EC 3.1.1.7, 3.1.1.8
   acetylcholine + H2O → acetate + choline + H+  (cytosol)
   Genes: ACHE or BCHE
   Rhea 17562, 17561; KEGG R01026 Closed in the default model.

19. MAR00627, EC 4.1.1.65
   H+ + PS-LD pool → CO2 + PE-LD pool  (cytosol)
   Genes: PISD
   KEGG R02055

20. MAR00622, EC 2.7.8.29
   PE-LD pool + serine → ethanolamine + PS-LD pool  (cytosol)
   Genes: PTDSS2
   Evidence: PMID 15052332
   KEGG R07376; MetaNetX MNXR103291

21. MAR00647, EC 4.3.1.7
   ethanolamine → acetaldehyde + H+ + NH3  (cytosol)
   KEGG R00749; MetaNetX MNXR97968 Closed in the default model.

22. MAR00648, EC 2.7.1.82
   ATP + ethanolamine → ADP + ethanolamine-phosphate + H+  (cytosol)
   Genes: CHKB or CHKA or ETNK1 or ETNK2
   Evidence: PMID 216713, 9370318
   KEGG R01468; MetaNetX MNXR97969 Closed in the default model.

23. MAR00649, EC 3.1.3.75
   ethanolamine-phosphate + H2O → ethanolamine + Pi  (cytosol)
   Genes: PHOSPHO1
   Evidence: PMID 14983068
   KEGG R06870; MetaNetX MNXR97976 Closed in the default model.

24. MAR00651, EC 2.7.7.14
   CTP + ethanolamine-phosphate + H+ → CDP-ethanolamine + PPi  (cytosol)
   Genes: PCYT2
   Evidence: PMID 8385107
   Rhea 24593, 24592; KEGG R02038; MetaNetX MNXR102498

25. MAR00614, EC 2.7.8.1
   1,2-diacylglycerol-LD-PE pool + CDP-ethanolamine → CMP + H+ + PE-LD pool  (cytosol)
   Genes: CEPT1 or SELENOI
   Evidence: PMID 17132865
   KEGG R02057; MetaNetX MNXR96611

26. MAR00642, EC 3.1.4.4
   H2O + PE-LD pool → ethanolamine + H+ + phosphatidate-LD-PE pool  (cytosol)
   Genes: PLD1 or PLD3 or PLD2 or PLD4
   Evidence: PMID 1869526
   KEGG R02051 Closed in the default model.

27. MAR00598, EC 3.1.3.4
   H2O + phosphatidate-LD-PE pool → 1,2-diacylglycerol-LD-PE pool + Pi  (cytosol)
   Genes: PLPP1 or LPIN2 or PLPPR2 or PLPPR4 or PLPPR3 or LPIN3 or LPIN1 or PLPP2 or PLPP5 or PLPP3 or PLPP4
   Evidence: PMID 8403799, 9370313
   KEGG R02239

28. MAR00643, EC 3.1.1.4
   H2O + PE-LD pool → 1-acyl-PE pool + H+ + fatty acid pool  (cytosol)
   Genes: PLA2G10 or PLA2G3 or PLA2G4C or PLA2G4A or PLA2G2D or PLA2G12A or PLA2G5 or PLA2G12B or PLA2G2F or PLA2G4D or PLB1 or PLA2G4F or JMJD7-PLA2G4B or PLA2G1B or PLAAT3 or PLA2G6 or PLA2G2C or PLA2G4E or PLA2G2A or PLA2G2E or PLA2G4B
   KEGG R02053

29. MAR00644, EC 2.3.1.23
   1-acyl-PE pool + acyl-CoA pool → CoA + PE-LD pool  (cytosol)
   Genes: LPCAT2 or LPCAT3 or LPCAT1 or LPCAT4
   KEGG R04480; MetaNetX MNXR108914 Closed in the default model.

30. MAR00653, EC 2.1.1.17
   PE-LD pool + SAM → H+ + PE-NME-LD pool + SAH  (cytosol)
   Genes: PEMT
   KEGG R02056; MetaNetX MNXR107293

31. MAR00654, EC 2.1.1.17
   PE-NME-LD pool + SAM → H+ + PPE-NME2-LD pool + SAH  (cytosol)
   Genes: PEMT
   Evidence: PMID 12431977
   KEGG R03424; MetaNetX MNXR103445

32. MAR00657, EC 2.1.1.17
   PPE-NME2-LD pool + SAM → H+ + PC-LD pool + SAH  (cytosol)
   Genes: PEMT
   Evidence: PMID 12431977
   KEGG R01320; MetaNetX MNXR103938

33. MAR00629, EC 3.1.4.4
   H2O + PC-LD pool → choline + H+ + phosphatidate-LD-PC pool  (cytosol)
   Genes: PLD1 or PLD3 or PLD2 or PLD4 or PLD6
   Evidence: PMID 10425394, 10818442, 1869526
   KEGG R01310 Closed in the default model.

34. MAR00630, EC 3.1.1.4
   H2O + PC-LD pool → 2-lysolecithin pool + H+ + fatty acid pool  (cytosol)
   Genes: PLA2G10 or PLA2G3 or PLA2G4C or PLA2G4A or PLA2G2D or PLA2G12A or PLA2G5 or PLA2G12B or PLA2G2F or PLA2G4D or PLB1 or PLA2G4F or JMJD7-PLA2G4B or PLA2G1B or PLAAT3 or PLA2G6 or PLA2G2C or PLA2G4E or PLA2G2A or PLA2G2E or PLA2G4B
   Evidence: PMID 11275266, 14744027, 7356635
   KEGG R01315 Closed in the default model.

35. MAR00632, EC 2.3.1.23
   2-lysolecithin pool + acyl-CoA pool → CoA + PC-LD pool  (cytosol)
   Genes: LPCAT2 or LPCAT3 or LPCAT1 or LPCAT4
   KEGG R01318; MetaNetX MNXR106921

36. MAR00634, EC 2.3.1.43
   cholesterol + PC-LD pool → 2-lysolecithin pool + cholesterol-ester pool  (cytosol)
   Genes: LCAT
   Evidence: PMID 4335615, 4340992, 9829992
   KEGG R02114; MetaNetX MNXR107314, MNXR124321

37. MAR00633, EC 3.1.1.5
   2-lysolecithin pool + H2O → H+ + sn-glycerol-3-PC + fatty acid pool  (cytosol)
   Genes: LYPLA2 or PNPLA6 or PLA2G15 or LGALS13 or CLC or PLA2G4A or LYPLA1 or PNPLA7 or PNPLA8 or PLB1 or ASPG or CLCF1
   KEGG R02746 Closed in the default model.

38. MAR00635, EC 3.1.4.2
   H2O + sn-glycerol-3-PC → choline + H+ + sn-glycerol-3-phosphate  (cytosol)
   Genes: GPCPD1
   KEGG R01030

39. MAR00483, EC 1.1.5.3
   sn-glycerol-3-phosphate [cytosol] + ubiquinone [mitochondria] → DHAP [cytosol] + ubiquinol [mitochondria]
   Genes: GPD2
   Evidence: PMID 11955283, 2115809, 2923620, 3338458, 340460, 8401296, 8549872, 8579375, 9171333, 9244403, 9559543
   KEGG R00849; MetaNetX MNXR106713

40. MAR00478, EC 1.1.1.94
   DHAP + H+ + NADPH → NADP+ + sn-glycerol-3-phosphate  (cytosol)
   Genes: GPD1
   Evidence: PMID 16460752
   Rhea 11094, 11092; KEGG R00844; MetaNetX MNXR99876

41. MAR00482, EC 1.1.5.3
   FAD + sn-glycerol-3-phosphate → DHAP + FADH2  (cytosol)
   Genes: GPD2
   KEGG R00848; MetaNetX MNXR99875

42. MAR00479, EC 1.1.1.8
   DHAP + H+ + NADH → NAD+ + sn-glycerol-3-phosphate  (cytosol)
   Genes: GPD1L or GPD1
   Evidence: PMID 17045662, 7772607
   KEGG R00842; MetaNetX MNXR99876 Closed in the default model.

43. Phosphatidyl-CMP: Glycerophosphate Phosphatidyltransferase (MAR01615), EC 2.7.8.11
   sn-glycerol-3-phosphate + CDP-diacylglycerol-CL pool → CMP + H+ + PGP-CL pool  (cytosol)
   Genes: PGS1
   Evidence: PMID 10799718
   MetaNetX MNXR102578

44. Phosphatidylglycerol Phosphate Phosphatase (Homo Sapiens) (MAR01612), EC 3.1.3.27
   H2O + PGP-CL pool → Pi + PG-CL pool  (cytosol)
   Genes: PTPMT1
   Evidence: PMID 10799718
   MetaNetX MNXR102585

45. Cardiolipin Synthase (Homo Sapiens) (MAR00129), EC 2.3.1.21
   PG-CL pool + CDP-diacylglycerol-CL pool → CL pool + CMP + H+  (cytosol)
   Genes: CRLS1
   Evidence: PMID 10799718
   MetaNetX MNXR96795

46. MAR09805, EC 3.1.4.38
   H2O + sn-glycerol-3-PC → glycerol + H+ + phosphocholine  (cytosol)
   Genes: ENPP6
   KEGG R02591; MetaNetX MNXR107601 Closed in the default model.

47. MAR00450, EC 2.7.1.30
   ATP + glycerol → ADP + H+ + sn-glycerol-3-phosphate  (cytosol)
   Genes: GK5 or GK2 or GK or GK3
   Evidence: PMID 15845384, 6316940
   KEGG R00847; MetaNetX MNXR100348

48. Glycerophosphocholine Phosphodiesterase (MAR09951), EC 3.1.4.2
   H2O + sn-glycerol-3-PC → choline + H+ + Glycerol 2-Phosphate  (cytosol)
   Genes: GPCPD1
   Evidence: PMID 182119, 3829393

49. MAR07597
   alkyl-glycerone-3-phosphate + 2 H+ + NADPH + fatty acid pool → 2-acyl-1-alkyl-sn-glycero-3-phosphate + H2O + NADP+  (cytosol)
   MetaNetX MNXR95541

50. MAR00645, EC 3.1.1.5
   1-acyl-PE pool + H2O → H+ + sn-glycerol-3-PE + fatty acid pool  (cytosol)
   Genes: LYPLA2 or PNPLA6 or PLA2G15 or LGALS13 or CLC or PLA2G4A or LYPLA1 or PNPLA7 or PNPLA8 or PLB1 or ASPG or CLCF1
   KEGG R03416

51. MAR00646, EC 3.1.4.2
   H2O + sn-glycerol-3-PE → ethanolamine + H+ + sn-glycerol-3-phosphate  (cytosol)
   Genes: GPCPD1
   KEGG R01470; MetaNetX MNXR100411

52. MAR00615, EC 2.7.8.1
   1,2-diacylglycerol-LD-PS pool + CDP-ethanolamine → CMP + H+ + PE-PS-LD pool  (cytosol)
   Genes: CEPT1 or SELENOI
   Evidence: PMID 17132865
   KEGG R02057; MetaNetX MNXR96611

53. MAR00616, EC 4.1.1.65
   CO2 + PE-PS-LD pool → H+ + PS-LD pool  (cytosol)
   Genes: PISD
   Evidence: PMID 15052332, 6859873, 9211308
   KEGG R02055

54. MAR00660, EC 3.1.4.4
   H2O + PS-LD pool → H+ + phosphatidate-LD-PS pool + serine  (cytosol)
   Genes: PLD1 or PLD3 or PLD2 or PLD4
   Evidence: PMID 11182251
   MetaNetX MNXR103867

55. MAR00599, EC 3.1.3.4
   H2O + phosphatidate-LD-PS pool → 1,2-diacylglycerol-LD-PS pool + Pi  (cytosol)
   Genes: PLPP1 or LPIN2 or PLPPR2 or PLPPR4 or PLPPR3 or LPIN3 or LPIN1 or PLPP2 or PLPP5 or PLPP3 or PLPP4
   Evidence: PMID 8403799, 9370313
   KEGG R02239

56. MAR04627, EC 2.1.1.103
   ethanolamine-phosphate + SAM → H+ + N-methylethanolamine-phosphate + SAH  (cytosol)
   Genes: CYP27A1
   Evidence: PMID 2403362
   KEGG R02037; MetaNetX MNXR105345 Closed in the default model.

57. MAR04838, EC 2.1.1.103
   N-methylethanolamine-phosphate + SAM → 2 H+ + phosphodimethylethanolamine + SAH  (cytosol)
   Genes: CYP27A1
   Evidence: PMID 2403362
   KEGG R06868; MetaNetX MNXR105385 Closed in the default model.

58. MAR04839, EC 2.1.1.103
   phosphodimethylethanolamine + SAM → phosphocholine + SAH  (cytosol)
   Genes: CYP27A1
   Evidence: PMID 2403362
   KEGG R06869; MetaNetX MNXR105386 Closed in the default model.

59. MAR00590, EC 2.3.1.51
   1-acylglycerol-3P pool + acyl-CoA pool → CoA + phosphatidate-LD-PE pool  (cytosol)
   Genes: ABHD5 or AGPAT4 or MBOAT2 or AGPAT5 or AGPAT3 or AGPAT2 or MBOAT1 or LCLAT1 or AGPAT1
   Evidence: PMID 16620771
   KEGG R02241 Closed in the default model.

60. MAR00591, EC 2.3.1.51
   1-acylglycerol-3P pool + acyl-CoA pool → CoA + phosphatidate-LD-PS pool  (cytosol)
   Genes: ABHD5 or AGPAT4 or MBOAT2 or AGPAT5 or AGPAT3 or AGPAT2 or MBOAT1 or LCLAT1 or AGPAT1
   Evidence: PMID 16620771
   KEGG R02241

61. MAR00592, EC 2.3.1.51
   1-acylglycerol-3P pool + acyl-CoA pool → CoA + phosphatidate-LD-PI pool  (cytosol)
   Genes: ABHD5 or AGPAT4 or MBOAT2 or AGPAT5 or AGPAT3 or AGPAT2 or MBOAT1 or LCLAT1 or AGPAT1
   Evidence: PMID 16620771
   KEGG R02241 Closed in the default model.

62. MAR00600, EC 3.1.3.4
   H2O + phosphatidate-LD-PI pool → 1,2-diacylglycerol-LD-PI pool + Pi  (cytosol)
   Genes: PLPP1 or LPIN2 or PLPPR2 or PLPPR4 or PLPPR3 or LPIN3 or LPIN1 or PLPP2 or PLPP5 or PLPP3 or PLPP4
   Evidence: PMID 8403799, 9370313
   KEGG R02239 Closed in the default model.

63. MAR00607, EC 2.7.7.41
   CDP-diacylglycerol-LD-PI pool + PPi ⇌ CTP + H+ + phosphatidate-LD-PI pool  (cytosol)
   Genes: CDS2 or CDS1
   Evidence: PMID 1330695, 9370329
   KEGG R01799

64. Phosphatidate Cytidylyltransferase (MAR00121), EC 2.7.7.41
   CTP + H+ + phosphatidate-LD-PI pool → CDP-diacylglycerol-LD-PI pool + PPi  (cytosol)
   Genes: CDS2 or CDS1
   MetaNetX MNXR96563 Closed in the default model.

65. MAR00610, EC 2.7.8.11
   CDP-diacylglycerol-LD-PI pool + inositol → CMP + H+ + PI pool  (cytosol)
   Genes: CDIPT
   Evidence: PMID 9370331
   KEGG R01802; MetaNetX MNXR96527

66. MAR00593, EC 2.3.1.51
   1-acylglycerol-3P pool + acyl-CoA pool → CoA + phosphatidate-LD-SM pool  (cytosol)
   Genes: ABHD5 or AGPAT4 or MBOAT2 or AGPAT5 or AGPAT3 or AGPAT2 or MBOAT1 or LCLAT1 or AGPAT1
   Evidence: PMID 16620771
   KEGG R02241

67. MAR00601, EC 3.1.3.4
   H2O + phosphatidate-LD-SM pool → 1,2-diacylglycerol-LD-SM pool + Pi  (cytosol)
   Genes: PLPP1 or LPIN2 or PLPPR2 or PLPPR4 or PLPPR3 or LPIN3 or LPIN1 or PLPP2 or PLPP5 or PLPP3 or PLPP4
   Evidence: PMID 8403799, 9370313
   KEGG R02239

68. MAR00594, EC 2.3.1.51
   1-acylglycerol-3P-bile-PC pool + acyl-CoA-bile-PC pool → CoA + phosphatidate-bile-PC pool  (cytosol)
   Genes: ABHD5 or AGPAT4 or MBOAT2 or AGPAT5 or AGPAT3 or AGPAT2 or MBOAT1 or LCLAT1 or AGPAT1
   Evidence: PMID 16620771
   KEGG R02241

69. MAR00602, EC 3.1.3.4
   H2O + phosphatidate-bile-PC pool → 1,2-diacylglycerol-bile-PC pool + Pi  (cytosol)
   Genes: PLPP1 or LPIN2 or PLPPR2 or PLPPR4 or PLPPR3 or LPIN3 or LPIN1 or PLPP2 or PLPP5 or PLPP3 or PLPP4
   Evidence: PMID 15258914, 17463059
   KEGG R02239

70. MAR00613, EC 2.7.8.11
   CDP-diacylglycerol-LD-PI pool + inositol → CMP + H+ + PI pool  (endoplasmic reticulum)
   Genes: CDIPT
   Evidence: PMID 9370331
   KEGG R01802

71. MAR07591, EC 1.1.1.2
   NADP+ + 1-acylglycerol-3P pool ⇌ acylglycerone-phosphate + H+ + NADPH  (cytosol)
   Genes: AKR1A1
   Evidence: PMID 7669785
   KEGG R02756

72. MAR07594, EC 2.5.1.26
   acylglycerone-phosphate + Hydroxy Alkyl Chain → alkyl-glycerone-3-phosphate + H+ + fatty acid pool  (peroxisome)
   Genes: AGPS
   KEGG R04311; MetaNetX MNXR108801, MNXR95614

73. MAR07612, EC 3.1.1.47
   2-acetyl-1-alkyl-sn-glycero-3-phosphocholine + H2O → 1-organyl-2-lyso-sn-glycero-3-phosphocholine + acetate + H+  (extracellular)
   Genes: PLA2G7
   KEGG R04452; MetaNetX MNXR102323, MNXR108896 Closed in the default model.

74. MAR07755, EC 2.7.1.29
   ATP + glycerone → ADP + DHAP + H+  (extracellular)
   Genes: TKFC
   KEGG R01011; MetaNetX MNXR97361

75. MAR08362, EC 2.3.1.6
   acetylcholine + CoA → acetyl-CoA + choline  (nucleus)
   Genes: CHAT
   Rhea 18824, 18821; KEGG R01023; MetaNetX MNXR96685 Closed in the default model.

76. MAR08421, EC 3.1.1.7, 3.1.1.8
   acetylcholine + H2O → acetate + choline + H+  (extracellular)
   Genes: ACHE or BCHE
   Rhea 17562, 17561; KEGG R01026; MetaNetX MNXR95261 Closed in the default model.

77. MAR08519, EC 3.1.1.47
   2-acetyl-1-alkyl-sn-glycero-3-phosphocholine + H2O → 1-alkyl-2-lysoglycerol-3-phosphocholine + acetate + H+  (extracellular)
   Genes: PLA2G7
   KEGG R04452; MetaNetX MNXR102323 Closed in the default model.

78. MAR08522
   1-radyl-2-acyl-sn-glycero-3-phosphocholine + H2O → 1-alkyl-2-lysoglycerol-3-phosphocholine + H+ + fatty acid pool  (cytosol)
   MetaNetX MNXR102877

79. MAR08521
   1-alkyl-2-lysoglycerol-3-phosphocholine + acetyl-CoA → 2-acetyl-1-alkyl-sn-glycero-3-phosphocholine + CoA  (cytosol)
   Genes: LPCAT2 or LPCAT1 or LPCAT4
   KEGG R03437; MetaNetX MNXR102325 Closed in the default model.

80. MAR07611, EC 3.1.1.47
   2-acetyl-1-alkyl-sn-glycero-3-phosphocholine + H2O → 1-organyl-2-lyso-sn-glycero-3-phosphocholine + acetate + H+  (cytosol)
   Genes: PAFAH1B1 or PAFAH1B3 or PAFAH2 or ASPG or PAFAH1B2
   KEGG R04452; MetaNetX MNXR102323, MNXR108896 Closed in the default model.

81. MAR07613, EC 2.3.1.67
   1-organyl-2-lyso-sn-glycero-3-phosphocholine + acetyl-CoA → 2-acetyl-1-alkyl-sn-glycero-3-phosphocholine + CoA  (cytosol)
   Genes: LPCAT2 or LPCAT1
   KEGG R03437; MetaNetX MNXR102325, MNXR108169 Closed in the default model.

82. MAR08518, EC 3.1.1.47
   2-acetyl-1-alkyl-sn-glycero-3-phosphocholine + H2O → 1-alkyl-2-lysoglycerol-3-phosphocholine + acetate + H+  (cytosol)
   Genes: PAFAH1B1 or PAFAH1B3 or PAFAH2 or ASPG or PAFAH1B2
   KEGG R04452; MetaNetX MNXR102323 Closed in the default model.

83. RE3378C (MAR03824), EC 1.14.14.1
   1-alkyl-2-lysoglycerol-3-phosphocholine + H2O → choline + H+ + 1-Alkyl-Sn-Glycerol 3-Phosphate  (cytosol) Closed in the default model.

84. RE3039C (MAR03382)
   acetyl-CoA + 1-Alkyl-Sn-Glycerol 3-Phosphate ⇌ CoA + 1-Alkyl-2-Acetyl-Sn-Glycerol 3-Phosphate  (cytosol)

85. Alkylacetylglycerophosphatase (MAR03383), EC 3.1.3.59
   H2O + 1-Alkyl-2-Acetyl-Sn-Glycerol 3-Phosphate ⇌ 1-alkyl-2-acetyl-sn-glycerol + Pi  (cytosol)
   Evidence: PMID 8786821

86. MAR08523, EC 3.1.4.4
   H2O + PC-LD pool → choline + H+ + phosphatidate-LD-PC pool  (Golgi apparatus)
   Genes: PLD1 or PLD3 or PLD2 or PLD4
   KEGG R01310; MetaNetX MNXR102408 Closed in the default model.

87. Phosphatidate Cytidylyltransferase (MAR00122), EC 2.7.7.41
   CTP + H+ + phosphatidate-LD-PI pool → PPi + CDP-diacylglycerol-LD-PI pool  (mitochondria)
   Genes: CDS2 or CDS1
   MetaNetX MNXR96563 Closed in the default model.

88. Diacylglycerol Phosphate Kinase (Homo Sapiens) (MAR00141), EC 2.7.1.107
   1,2-diacylglycerol-LD-TAG pool + ATP ⇌ ADP + H+ + phosphatidate-LD-TAG pool  (nucleus)
   Genes: DGKZ or DGKI
   MetaNetX MNXR97113

89. Phosphatidylethanolamine N-Methyltransferase (MAR01606), EC 2.1.1.17
   PE-LD pool + 3 SAM → 3 H+ + PC-LD pool + 3 SAH  (endoplasmic reticulum)
   Genes: PEMT
   Evidence: PMID 9989271
   MetaNetX MNXR102503

90. MAR08525, EC 3.1.4.4
   H2O + PC-LD pool → choline + H+ + phosphatidate-LD-PC pool  (endoplasmic reticulum)
   Genes: PLD1 or PLD3 or PLD2 or PLD4
   KEGG R01310; MetaNetX MNXR102408 Closed in the default model.

91. Phosphatidylserine Decarboxylase (MAR01658), EC 4.1.1.65
   H+ + PS-LD pool → CO2 + PE-LD pool  (mitochondria)
   Genes: PISD
   Evidence: PMID 15052331, 9370338
   MetaNetX MNXR103241

92. Phosphatidylethanolamine N-Methyltransferase (MAR01603), EC 2.1.1.17
   PE-LD pool + 3 SAM → 3 H+ + 3 SAH + PC-LD pool  (mitochondria)
   Genes: PEMT
   Evidence: PMID 9989271
   MetaNetX MNXR102503

93. Choline Phosphatase (MAR01586), EC 3.1.4.4
   H2O + PC-LD pool → choline + H+ + phosphatidate-LD-PC pool  (mitochondria)
   Genes: PLD1
   Evidence: PMID 11481335, 8530346
   MetaNetX MNXR102408 Closed in the default model.

94. Alcohol Dehydrogenase (NADP+) (MAR03354), EC 1.1.1.2
   alkyl-glycerone-3-phosphate + H+ + NADPH → NADP+ + 1-Alkyl-Sn-Glycerol 3-Phosphate  (cytosol)
   Genes: AKR1A1
   Evidence: PMID 3615425

Genes: GK5, GK2, GK, GK3, CHPT1, CEPT1, GPD1, GPD1L, GPD2, GPAM, GPAT3, GPAT4, GPAT2, ABHD5, AGPAT4, MBOAT2, AGPAT5, AGPAT3, AGPAT2, MBOAT1, LCLAT1, AGPAT1, CDS2, CDS1, PGS1, CRLS1, PLPP1, LPIN2, PLPPR2, PLPPR4, PLPPR3, LPIN3, LPIN1, PLPP2, PLPP5, PLPP3, PLPP4, CDIPT, SELENOI, PISD, PTDSS2, PTDSS1, PLD1, PLD3, PLD2, PLD4, PLD6, PLA2G10, PLA2G3, PLA2G4C, PLA2G4A, PLA2G2D, PLA2G12A, PLA2G5, PLA2G12B, PLA2G2F, PLA2G4D, PLB1, PLA2G4F, JMJD7-PLA2G4B, PLA2G1B, PLAAT3, PLA2G6, PLA2G2C, PLA2G4E, PLA2G2A, PLA2G2E, PLA2G4B, LPCAT2, LPCAT3, LPCAT1, LPCAT4, LYPLA2, PNPLA6, PLA2G15, LGALS13, CLC, LYPLA1, PNPLA7, PNPLA8, ASPG, CLCF1, LCAT, GPCPD1, CHKB, CHKA, PCYT1B, PCYT1A, CHAT, ACHE, BCHE, ETNK1, ETNK2, PHOSPHO1, PCYT2, PEMT, CYP27A1, AKR1A1, AGPS, PAFAH1B1, PAFAH1B3, PAFAH2, PAFAH1B2, PLA2G7, TKFC, ENPP6, DGKZ, DGKI, PTPMT1